Cardiolipin Biosynthesis CL(15:0/18:0/a-21:0/a-25:0) (SMP0221845)

Organism: Homo sapiens
Category: Metabolic

Description
Cardiolipin (CL) is an important component of the inner mitochondrial membrane where it constitutes about 20% of the total lipid composition. It is essential for the optimal function of numerous enzymes that are involved in mitochondrial energy metabolism (Wikipedia). Cardiolipin biosynthesis occurs mainly in the mitochondria, but there also exists an alternative synthesis route for CDP-diacylglycerol that takes place in the endoplasmic reticulum. This second route may supplement this pathway. All membrane-localized enzymes are coloured dark green in the image. First, dihydroxyacetone phosphate (or glycerone phosphate) from glycolysis is used by the cytosolic enzyme glycerol-3-phosphate dehydrogenase [NAD(+)] to synthesize sn-glycerol 3-phosphate. Second, the mitochondrial outer membrane enzyme glycerol-3-phosphate acyltransferase esterifies an acyl-group to the sn-1 position of sn-glycerol 3-phosphate to form 1-acyl-sn-glycerol 3-phosphate (lysophosphatidic acid or LPA). Third, the enzyme 1-acyl-sn-glycerol-3-phosphate acyltransferase converts LPA into phosphatidic acid (PA or 1,2-diacyl-sn-glycerol 3-phosphate) by esterifying an acyl-group to the sn-2 position of the glycerol backbone. PA is then transferred to the inner mitochondrial membrane to continue cardiolipin synthesis. Fourth, magnesium-dependent phosphatidate cytidylyltransferase catalyzes the conversion of PA into CDP-diacylglycerol. Fifth, CDP-diacylglycerol--glycerol-3-phosphate 3-phosphatidyltransferase synthesizes phosphatidylglycerophosphate (PGP). Sixth, phosphatidylglycerophosphatase and protein-tyrosine phosphatase dephosphorylates PGP to form phosphatidylglycerol (PG). Last, cardiolipin synthase catalyzes the synthesis of cardiolipin by transferring a phosphatidyl group from a second CDP-diacylglycerol to PG. It requires a divalent metal cation cofactor.

Reactions among these elements
1. Dihydroxyacetone phosphate + NADH => Glycerol 3-phosphate + NAD; enzyme: Glycerol-3-phosphate dehydrogenase [NAD(+)], cytoplasmic (GPD1)
2. CDP-DG(15:0/15:0) + Glycerol 3-phosphate => PGP(15:0/15:0) + Cytidine monophosphate; enzyme: CDP-diacylglycerol--glycerol-3-phosphate 3-phosphatidyltransferase, mitochondrial

Proteins
Glycerol-3-phosphate dehydrogenase [NAD(+)], cytoplasmic (GPD1, P21695); 1-Acyl-sn-glycerol-3-phosphate acyltransferase epsilon (AGPAT5, Q9NUQ2); Phosphatidate cytidylyltransferase 2 (CDS2, O95674); CDP-diacylglycerol--glycerol-3-phosphate 3-phosphatidyltransferase, mitochondrial (PGS1, Q32NB8); Phosphatidylglycerophosphatase and protein-tyrosine phosphatase 1 (PTPMT1, Q8WUK0); Cardiolipin synthase (CRLS1, Q9UJA2); Glycerol-3-phosphate acyltransferase

Genes in the diagram
GPAM

Metabolites
CDP-DG(15:0/15:0); Coenzyme A; Cytidine monophosphate; Cytidine triphosphate; Dihydroxyacetone phosphate; Glycerol 3-phosphate; Hydrogen Ion; LysoPA(15:0/0:0); NAD; NADH; Oleoyl-CoA; PA(15:0/15:0); PG(16:0/16:0); PGP(15:0/15:0); Phosphate; Pyrophosphate; Tetradecanoyl-CoA ; Water

References
PMID 16678169, PMID 21173190, PMID 22409430, PMID 18238778, PMID 16460752, PMID 24549054, PMID 7772607, PMID 14702039, PMID 17974005